839.0 (lanl/friendlyNets): Phenylalanine, tyrosine and tryptophan biosynthesis
Organism: Xylanibacter ruminicola
19 reactions and 17 genes.
The model file names no subsystems; reactions are grouped by the subsystem or pathway that their identifiers have in BiGG, VMH, KEGG or MetaCyc, so a group may be only a fragment of its pathway.

1. ATP:shikimate 3-phosphotransferase, EC 2.7.1.71
   Shikimate + ATP → 3-phosphoshikimate + ADP + H+  (cytosol)
   Genes: QVJ79640.1

2. Phosphoenolpyruvate:3-phosphoshikimate 5-O-(1-carboxyvinyl)-transferase, EC 2.5.1.19
   Phosphoenolpyruvate + 3-phosphoshikimate ⇌ Phosphate + 5-O--1-Carboxyvinyl-3-phosphoshikimate  (cytosol)
   Genes: QVJ80269.1

3. 5-O-(1-Carboxyvinyl)-3-phosphoshikimate phosphate-lyase (chorismate-forming), EC 4.2.3.5
   5-O--1-Carboxyvinyl-3-phosphoshikimate → Phosphate + Chorismate  (cytosol)
   Genes: QVJ81505.1

4. Chorismate pyruvate-lyase (amino-accepting), EC 4.1.3.27
   Chorismate + L-Glutamine → Anthranilate + Pyruvate + L-Glutamate + H+  (cytosol)
   Genes: QVJ80662.1 and QVJ80661.1

5. N-(5-Phospho-D-ribosyl)anthranilate:pyrophosphate phosphoribosyl-transferase, EC 2.4.2.18
   Anthranilate + PRPP → PPi + H+ + N-5-phosphoribosyl-anthranilate  (cytosol)
   Genes: QVJ82321.1

6. N-(5-Phospho-beta-D-ribosyl)anthranilate ketol-isomerase, EC 5.3.1.24
   N-5-phosphoribosyl-anthranilate ⇌ 1-(2-carboxyphenylamino)-1-deoxyribulose 5-phosphate  (cytosol)
   Genes: QVJ80659.1

7. 1-(2-Carboxyphenylamino)-1-deoxy-D-ribulose-5-phosphate carboxy-lyase(cyclizing), EC 4.1.1.48
   H+ + 1-(2-carboxyphenylamino)-1-deoxyribulose 5-phosphate → H2O + CO2 + Indoleglycerol phosphate  (cytosol)
   Genes: QVJ80660.1

8. (1S,2R)-1-C-(indol-3-yl)glycerol 3-phosphate D-glyceraldehyde-3-phosphate-lyase, EC 4.1.2.8, 4.2.1.20
   Indoleglycerol phosphate ⇌ Glyceraldehyde3-phosphate + indol  (cytosol)
   Genes: QVJ80663.1 and QVJ80658.1

9. L-serine hydro-lyase (adding indole; L-tryptophan-forming), EC 4.2.1.122, 4.2.1.20
   L-Serine + indol → L-Tryptophan + H2O  (cytosol)
   Genes: QVJ80663.1 and QVJ80658.1

10. Chorismate pyruvatemutase, EC 5.4.99.5
   Chorismate → Prephenate  (cytosol)
   Genes: QVJ80980.1 or QVJ80978.1 or QVJ82207.1

11. Prephenate:NAD+ oxidoreductase(decarboxylating), EC 1.3.1.12
   Prephenate + NAD → p-hydroxyphenylpyruvate + NADH + CO2  (cytosol)
   Genes: QVJ80981.1 or QVJ80269.1

12. Prephenate:NADP+ oxidoreductase(decarboxylating), EC 1.3.1.13
   NADP + Prephenate → NADPH + CO2 + p-hydroxyphenylpyruvate  (cytosol)
   Genes: QVJ80981.1

13. prephenate hydro-lyase (decarboxylating; phenylpyruvate-forming), EC 4.2.1.51, 4.2.1.91
   H+ + Prephenate → Phenylpyruvate + H2O + CO2  (cytosol)
   Genes: QVJ80980.1 or QVJ80978.1 or QVJ82207.1

14. chorismate pyruvate-lyase (amino-accepting; anthranilate-forming), EC 4.1.3.27
   NH3 + Chorismate → H2O + Pyruvate + H+ + Anthranilate  (cytosol)
   Genes: QVJ80662.1 and QVJ80661.1

15. Shikimate:NADP+ 3-oxidoreductase, EC 1.1.1.25, 1.1.1.282
   NADP + Shikimate ⇌ 3-Dehydroshikimate + NADPH + H+  (cytosol)
   Genes: QVJ81340.1

16. L-arogenate hydro-lyase (decarboxylating; L-phenylalanine-forming), EC 4.2.1.51, 4.2.1.91
   Pretyrosine + H+ → H2O + CO2 + L-Phenylalanine  (cytosol)
   Genes: QVJ82207.1

17. Phosphoenolpyruvate:D-erythrose-4-phosphate C-(1-carboxyvinyl)transferase (phosphate hydrolysing, 2-carboxy-2-oxoethyl-forming), EC 2.5.1.54, 4.1.2.15
   H2O + Phosphoenolpyruvate + D-Erythrose4-phosphate → Phosphate + DAHP  (cytosol)
   Genes: QVJ80980.1

18. 2-Dehydro-3-deoxy-D-arabino-heptonate 7-phosphate phosphate-lyase (cyclyzing), EC 4.2.3.4
   DAHP → 5-Dehydroquinate + Phosphate  (cytosol)
   Genes: QVJ80467.1

19. 3-Dehydroquinate hydro-lyase, EC 4.2.1.10
   5-Dehydroquinate → H2O + 3-Dehydroshikimate  (cytosol)
   Genes: QVJ79948.1